Arabidopsis_CoreModel (ankueken/SCC): pyrophosphate recycling
Organism: Arabidopsis thaliana
10 reactions and 9 genes.

1. inorganic PPiase_k1, EC 3.6.1.1
   H2O, water [chloroplast] + Diphosphate, Pyrophosphate [chloroplast] + Enzyme_GPR_211 → Enzyme_GPR_211_complex
   Genes: PPa6

2. inorganic PPiase_k1, EC 3.6.1.1
   Enzyme_GPR_211_complex → H2O, water [chloroplast] + Diphosphate, Pyrophosphate [chloroplast] + Enzyme_GPR_211
   Genes: PPa6

3. inorganic PPiase_k2, EC 3.6.1.1
   Enzyme_GPR_211_complex → 2 Orthophosphate [chloroplast] + Enzyme_GPR_211
   Genes: PPa6

4. inorganic PPiase_k1, EC 3.6.1.1
   H2O, water [cytosol] + Diphosphate, Pyrophosphate [cytosol] + Enzyme_GPR_157 → Enzyme_GPR_157_complex
   Genes: PPa3 or PPa1 or PPa4 or PPa2

5. inorganic PPiase_k1, EC 3.6.1.1
   Enzyme_GPR_157_complex → H2O, water [cytosol] + Diphosphate, Pyrophosphate [cytosol] + Enzyme_GPR_157
   Genes: PPa3 or PPa1 or PPa4 or PPa2

6. PPi-dep.  Phosphofructokinase_k1, EC 2.7.1.90
   Fructose 6-phosphate [cytosol] + Diphosphate, Pyrophosphate [cytosol] + Enzyme_GPR_98 → Enzyme_GPR_98_complex
   Genes: AT1G20950 or AT1G76550 or AT1G12000 or MEE51

7. PPi-dep.  Phosphofructokinase_k1, EC 2.7.1.90
   Enzyme_GPR_98_complex → Fructose 6-phosphate [cytosol] + Diphosphate, Pyrophosphate [cytosol] + Enzyme_GPR_98
   Genes: AT1G20950 or AT1G76550 or AT1G12000 or MEE51

8. PPi-dep.  Phosphofructokinase_k2, EC 2.7.1.90
   H+, proton [cytosol] + Orthophosphate [cytosol] + Fructose 1,6-bisphosphate [cytosol] + Enzyme_GPR_98 → Enzyme_GPR_98_complex
   Genes: AT1G20950 or AT1G76550 or AT1G12000 or MEE51

9. PPi-dep.  Phosphofructokinase_k2, EC 2.7.1.90
   Enzyme_GPR_98_complex → H+, proton [cytosol] + Orthophosphate [cytosol] + Fructose 1,6-bisphosphate [cytosol] + Enzyme_GPR_98
   Genes: AT1G20950 or AT1G76550 or AT1G12000 or MEE51

10. inorganic PPiase_k2, EC 3.6.1.1
   Enzyme_GPR_157_complex → H+, proton [cytosol] + 2 Orthophosphate [cytosol] + Enzyme_GPR_157
   Genes: PPa3 or PPa1 or PPa4 or PPa2